Gut microbiome atlas model msp_0247: Benzoate degradation
Organism: [Clostridium] sp. 44 14 & CAG:277 (metagenomic species pangenome msp_0247)
8 reactions.
The model file names no subsystems; reactions are grouped by the subsystem or pathway that their identifiers have in BiGG, VMH, KEGG or MetaCyc, so a group may be only a fragment of its pathway.

- NADPH + O2 + H+ + 4-Hydroxybenzoate → H2O + NADP + Protocatechuate in the cytosol. 4-hydroxybenzoate,NADH:oxygen oxidoreductase (3-hydroxylating) (EC 1.14.13.2, 1.14.13.33), no gene assigned.
- O2 + Protocatechuate → 2 H+ + 3-Carboxy-cis,cis-muconate in the cytosol. Protocatechuate:oxygen 3,4-oxidoreductase (decyclizing) (EC 1.13.11.3), no gene assigned.
- 4-Carboxymuconolactone ⇌ H+ + 3-Carboxy-cis,cis-muconate in the cytosol. 2-Carboxy-2,5-dihydro-5-oxofuran-2-acetate lyase (decyclizing) (EC 5.5.1.2), no gene assigned.
- NADPH + H+ + Acetoacetyl-CoA → NADP + (S)-3-Hydroxybutyryl-CoA in the cytosol. (S)-3-Hydroxybutanoyl-CoA:NADP+ oxidoreductase (EC 1.1.1.157), no gene assigned.
- H+ + Glutaconyl-1-CoA → CO2 + Crotonyl-CoA in the cytosol. Glutaconyl-1-CoA carboxy-lyase (EC 4.1.1.70), no gene assigned.
- H+ + 4-Carboxymuconolactone ⇌ CO2 + 3-oxoadipate-enol-lactone in the cytosol. 4-Carboxymuconolactone carboxy-lyase (EC 4.1.1.44), no gene assigned.
- H2O + 3-oxoadipate-enol-lactone → H+ + 3-Oxoadipate in the cytosol. 4-Carboxymethylbut-3-en-4-olide enol-lactonohydrolase (EC 3.1.1.24), no gene assigned.
- Succinyl-CoA + 3-Oxoadipate ⇌ Succinate + 3-Oxoadipyl-CoA in the cytosol. Succinyl-CoA:3-oxoadipate CoA-transferase (EC 2.8.3.6), no gene assigned.